blankName (saracardoso/Metabolic_Models): Glycosphingolipid biosynthesis-lacto and neolacto series
Organism: Homo sapiens
40 reactions and 25 genes.

reaction | equation | compartment | EC | gene rule | PMID
MAR00859 | LacCer pool + UDP-N-acetylglucosamine => H+ + lc3Cer + UDP | cytosol | 2.4.1.206 | B3GNT5 | -
MAR00860 | lc3Cer + UDP-galactose => H+ + lc4Cer + UDP | cytosol | 2.4.1.86 | B3GALT2 or B3GALT1 or B3GALT5 | -
MAR00864 | GDP-L-fucose + lc4Cer => GDP + H+ + IV2Fuc-Lc4Cer | cytosol | 2.4.1.69 | FUT1 or FUT2 | - Closed in the default model.
MAR00867 | IV2Fuc-Lc4Cer + UDP-N-acetyl-D-galactosamine => H+ + type I A glycolipid + UDP | cytosol | 2.4.1.40 | ABO | - Closed in the default model.
MAR00870 | GDP-L-fucose + type I A glycolipid => fucacgalfucgalacglcgalgluside heparan sulfate + GDP + H+ | cytosol | 2.4.1.65 | FUT5 or FUT6 or FUT3 | - Closed in the default model.
MAR00868 | IV2Fuc-Lc4Cer + UDP-galactose => H+ + type I B glycolipid + UDP | cytosol | 2.4.1.37 | ABO | - Closed in the default model.
MAR00873 | G00040 + GDP + H+ <=> GDP-L-fucose + type I B glycolipid | cytosol | 2.4.1.65 | FUT5 or FUT6 or FUT3 | -
MAR00866 | G00038 + GDP-L-fucose => GDP + H+ + type I B glycolipid | cytosol | 2.4.1.69 | FUT1 or FUT2 | -
MAR00878 | GDP-L-fucose + sialyl-3-paragloboside => GDP + H+ + IV3NeuAc,III3Fuc-nLc4Cer | cytosol | 2.4.1.152, 2.4.1.- | FUT9 or FUT7 or FUT4 | - Closed in the default model.
MAR00883 | GDP-L-fucose + paragloboside => GDP + H+ + IV2Fuc-nLc4Cer | cytosol | 2.4.1.69 | FUT1 or FUT2 | - Closed in the default model.
MAR00884 | IV2Fuc-nLc4Cer + UDP-N-acetyl-D-galactosamine => H+ + type II A antigen + UDP | cytosol | 2.4.1.40 | ABO | - Closed in the default model.
MAR00885 | type II A antigen + UDP-galactose => G00057 + H+ + UDP | cytosol | 2.4.1.- | - | - Closed in the default model.
MAR00886 | G00057 + GDP-L-fucose => GDP + H+ + type III H glycolipid | cytosol | 2.4.1.69 | FUT1 or FUT2 | - Closed in the default model.
MAR00887 | type III H glycolipid + UDP-N-acetyl-D-galactosamine => H+ + type III A glycolipid + UDP | cytosol | 2.4.1.40 | ABO | - Closed in the default model.
MAR00893 | GDP-L-fucose + nLc8Cer => G00084 + GDP + H+ | cytosol | 2.4.1.152, 2.4.1.65, 2.4.1.- | FUT5 or FUT6 or FUT3 or FUT9 or FUT4 | - Closed in the default model.
MAR00894 | G00084 + GDP-L-fucose => G00085 + GDP + H+ | cytosol | 2.4.1.152, 2.4.1.65, 2.4.1.- | FUT5 or FUT6 or FUT3 or FUT9 or FUT4 | - Closed in the default model.
MAR00895 | G00085 + GDP-L-fucose => G00086 + GDP + H+ | cytosol | 2.4.1.152, 2.4.1.65, 2.4.1.- | FUT5 or FUT6 or FUT3 or FUT9 or FUT4 | - Closed in the default model.
MAR00898 | GDP-L-fucose + nLc6Cer => GDP + H+ + VI2Fuc-nLc6 | cytosol | 2.4.1.69 | FUT1 or FUT2 | - Closed in the default model.
MAR00899 | GDP-L-fucose + VI2Fuc-nLc6 => G00081 + GDP + H+ | cytosol | 2.4.1.152, 2.4.1.65, 2.4.1.- | FUT5 or FUT6 or FUT3 or FUT9 or FUT4 | - Closed in the default model.
MAR00900 | G00081 + GDP-L-fucose => G00082 + GDP + H+ | cytosol | 2.4.1.152, 2.4.1.65, 2.4.1.- | FUT5 or FUT6 or FUT3 or FUT9 or FUT4 | - Closed in the default model.
MAR00901 | UDP-galactose + VI2Fuc-nLc6 => G00083 + H+ + UDP | cytosol | 2.4.1.37 | ABO | - Closed in the default model.
MAR00902 | UDP-N-acetyl-D-galactosamine + VI2Fuc-nLc6 => G00072 + H+ + UDP | cytosol | 2.4.1.40 | ABO | - Closed in the default model.
MAR00903 | G00072 + UDP-galactose => G00073 + H+ + UDP | cytosol | 2.4.1.- | - | - Closed in the default model.
MAR00904 | G00073 + GDP-L-fucose => G00074 + GDP + H+ | cytosol | 2.4.1.69 | FUT1 or FUT2 | - Closed in the default model.
MAR00905 | G00074 + UDP-N-acetyl-D-galactosamine => H+ + type IIIAb + UDP | cytosol | 2.4.1.40 | ABO | - Closed in the default model.
MAR00908 | GDP-L-fucose + iso-nLc8Cer => GDP + H+ + monofucosyllactoisooctaosylceramide | cytosol | 2.4.1.69 | FUT1 or FUT2 | -
MAR00909 | GDP-L-fucose + monofucosyllactoisooctaosylceramide => G00079 + GDP + H+ | cytosol | 2.4.1.69 | FUT1 or FUT2 | -
MAR00911 | GDP-L-fucose + nLc6Cer => GDP + H+ + III3Fuc-nLc6Cer | cytosol | 2.4.1.152, 2.4.1.65, 2.4.1.- | FUT5 or FUT6 or FUT3 or FUT9 or FUT4 | - Closed in the default model.
MAR00865 | lc4Cer + UDP-galactose => G00038 + H+ + UDP | cytosol | 2.4.1.87 | GBGT1 | -
MAR00875 | lc3Cer + UDP-galactose => H+ + paragloboside + UDP | cytosol | 2.4.1.- | B4GALT1 or B4GALT2 or B4GALT4 or B4GALT3 | -
MAR00876 | CMP-N-acetylneuraminate + paragloboside => CMP + H+ + sialyl-3-paragloboside | cytosol | 2.4.99.10 | ST3GAL6 | -
MAR00877 | CMP-N-acetylneuraminate + sialyl-3-paragloboside => 3,8-LD1 + CMP + H+ | cytosol | 2.4.99.8 | ST8SIA1 | -
MAR00889 | paragloboside + UDP-N-acetylglucosamine => H+ + nLc5Cer + UDP | cytosol | 2.4.1.149, 2.4.1.- | B3GNT2 or B4GAT1 or B3GNT4 or B3GNT3 | -
MAR00890 | nLc5Cer + UDP-galactose => H+ + nLc6Cer + UDP | cytosol | 2.4.1.- | B4GALT1 or B4GALT2 or B4GALT4 or B4GALT3 | -
MAR00891 | nLc6Cer + UDP-N-acetylglucosamine => H+ + nLc7Cer + UDP | cytosol | 2.4.1.149, 2.4.1.- | B3GNT2 or B4GAT1 or B3GNT4 or B3GNT3 | - Closed in the default model.
MAR00892 | nLc7Cer + UDP-galactose => H+ + nLc8Cer + UDP | cytosol | 2.4.1.- | B3GNT3 | - Closed in the default model.
MAR00906 | nLc6Cer + UDP-N-acetylglucosamine => G00077 + H+ + UDP | cytosol | 2.4.1.150 | GCNT2 | -
MAR00907 | G00077 + UDP-galactose => H+ + iso-nLc8Cer + UDP | cytosol | 2.4.1.- | - | -
MAR00910 | CMP-N-acetylneuraminate + nLc6Cer => CMP + H+ + VI3NeuAc-nLc6Cer | cytosol | 2.4.99.10 | ST3GAL6 | -
MAR00912 | sphingosine + UDP-galactose <=> H+ + psychosine + UDP | cytosol | 2.4.1.23 | - | -